Miscellaneous in Staphylococcus epidermidis VCU126
Subsystem of AGORA2 Staphylococcus epidermidis VCU126, a genome-scale metabolic model of Staphylococcus epidermidis VCU126, version 2.01. It holds 16 reactions and 29 genes.

1. ADP:alpha-D-aldose-1-phosphate adenylyltransferase (AAPAT)
   ADP + beta-L-Aldose 1-phosphate <=> ADP-aldose + hydrogenphosphate  (cytosol)
   Genes: WP_002438012.1

2. Amide hydrolase (AMDH)
   Amide + Water <=> R total + Ammonium  (cytosol)
   Genes: (WP_002456042.1 or SEVCU126_RS10640 or SEVCU126_RS07165 or SEVCU126_RS04610) or (SEVCU126_RS04735 or WP_001830433.1 or SEVCU126_RS03970)

3. D-Glyceraldehyde 3-phosphate phosphatase (GLYALDPP)
   L-arginine + Glyceraldehyde 3-phosphate <=> proton + L-N2-(2-Carboxyethyl)arginine + hydrogenphosphate  (cytosol)
   Genes: SEVCU126_RS01410 or SEVCU126_RS01515 or EQW00_RS04090 or murA

4. Carboxylic Acid Dissociation (H2CO3D), EC 4.2.1.1
   Carbon dioxide + Water <=> proton + Bicarbonate  (cytosol)

5. S-Adenosyl-L-Methionine:2- (3-Carboxy-3-Aminopropyl)-L-Histidine Methyltransferase (HMR_9549), EC 2.1.1.98
   Peptide-2-[3-Carboxy-3-(Methylammonio)Propyl]-L-Histidine + S-Adenosyl-L-homocysteine + proton <=> Peptide-2-(3-Carboxy-3-Aminopropyl)-L-Histidine + S-Adenosyl-L-methionine  (cytosol)
   Genes: gcvT

6. alcohol:NAD+ oxidoreductase (OHNADOR)
   2-Hydroxymethylnaphthalene + Nicotinamide adenine dinucleotide <=> 2-Naphthaldehyde + proton + Nicotinamide adenine dinucleotide - reduced  (cytosol)
   Genes: SEVCU126_RS00130 or WP_002484496.1 or WP_001829310.1 or SEVCU126_RS04875 or WP_002489615.1

7. alcohol:NAD+ oxidoreductase (OHOR)
   1-Hydroxymethylnaphthalene + Nicotinamide adenine dinucleotide <=> 1-Naphthaldehyde + proton + Nicotinamide adenine dinucleotide - reduced  (cytosol)
   Genes: SEVCU126_RS00130 or WP_001829310.1 or WP_002484496.1 or WP_002489615.1 or SEVCU126_RS04875

8. primary_alcohol:NAD+ oxidoreductase (POHNADOR)
   Primary alcohol + Nicotinamide adenine dinucleotide <=> Aldehyde + proton + Nicotinamide adenine dinucleotide - reduced  (cytosol)
   Genes: SEVCU126_RS00130 or WP_001829310.1 or WP_002484496.1 or SEVCU126_RS04875 or WP_002489615.1

9. 2-Oxo-acid carboxy-lyase (OACL)
   2-Oxocarboxylate + proton <=> Aldehyde + Carbon dioxide  (cytosol)
   Genes: SEVCU126_RS07210 or EQW00_RS01655

10. [Acetyl-CoA carboxylase] phosphate phosphohydrolase (PPH)
   [Acetyl-CoA carboxylase] phosphate + Water <=> [Acetyl-CoA carboxylase] + proton + hydrogenphosphate  (cytosol)
   Genes: EQW00_RS04140 or EQW00_RS04890

11. Peroxidase (Multiple Substrates) (PRDX), EC 1.11.1.21, 1.11.1.6, 1.11.1.7
   Hydrogen peroxide + methanol => formaldehyde + 2 Water  (cytosol)
   Genes: EQW00_RS07585 or SEVCU126_RS09455

12. Peptidyl-tRNA:aminoacyl-tRNA N-peptidyltransferase (PTRNAPT)
   Aminoacyl-tRNA + 2 proton + Peptidyl-tRNA <=> tRNA + Peptidyl-aminoacyl-tRNA  (cytosol)
   Genes: EQW00_RS03495

13. D-Amino acid:pyruvate aminotransferase (PYRAT)
   D-Amino acid + proton + Pyruvate <=> 2-Oxocarboxylate + D-alanine  (cytosol)
   Genes: dat

14. Secondary_alcohol:NAD+ oxidoreductase (SOHOR)
   Secondary alcohol + Nicotinamide adenine dinucleotide <=> proton + Ketone + Nicotinamide adenine dinucleotide - reduced  (cytosol)
   Genes: SEVCU126_RS04875 or WP_002489615.1 or WP_002484496.1 or WP_001829310.1 or SEVCU126_RS00130

15. CTP:D-Tagatose 6-Phosphate 1-Phosphotransferase (r0610)
   D-tagatofuranose 6-phosphate(2-) + CTP <=> D-tagatofuranose 1,6-bisphosphate(4-) + CDP + proton  (cytosol)
   Genes: WP_002456016.1 or SEVCU126_RS07815 or SEVCU126_RS07810

16. ITP:D-Tagatose 6-Phosphate 1-Phosphotransferase (r0611)
   D-tagatofuranose 6-phosphate(2-) + ITP(3-) <=> D-tagatofuranose 1,6-bisphosphate(4-) + proton + IDP(3-)  (cytosol)
   Genes: SEVCU126_RS07815 or SEVCU126_RS07810 or WP_002456016.1

Genes: WP_002438012.1, WP_002456042.1, SEVCU126_RS10640, SEVCU126_RS07165, SEVCU126_RS04610, SEVCU126_RS04735, WP_001830433.1, SEVCU126_RS03970, SEVCU126_RS01410, SEVCU126_RS01515, EQW00_RS04090, murA, gcvT, SEVCU126_RS07210, EQW00_RS01655, SEVCU126_RS00130, WP_002484496.1, WP_001829310.1, SEVCU126_RS04875, WP_002489615.1, EQW00_RS04140, EQW00_RS04890, EQW00_RS07585, SEVCU126_RS09455, EQW00_RS03495, dat, WP_002456016.1, SEVCU126_RS07815, SEVCU126_RS07810